Folate Biosynthesis in Nitrosomonas europaea
Subsystem of iGC535_Toluene (abzuniga22/gem3), a genome-scale metabolic model of Nitrosomonas europaea. It holds 5 reactions and 3 genes.

reaction | equation | compartment | EC | gene rule | PMID
Dihydroneopterin aldolase | Dihydroneopterin → 2 Amino 4 hydroxy 6 hydroxymethyl 7 8 dihydropteridine + Glycolaldehyde | cytosol | - | ALW85_RS01155 | -
Dihydropteroate synthase | 2 Amino 4 hydroxy 6 hydroxymethyl 7 8 dihydropteridine + 4-Aminobenzoate → Dihydropteroate + H2O | cytosol | - | ALW85_RS02795 | -
Dihydropteroate synthase | 4-Aminobenzoate + 6-hydroxymethyl-dihydropterin pyrophosphate → Dihydropteroate + Diphosphate | cytosol | 2.5.1.15 | ALW85_RS02795 | -
Geranyltranstransferase | Geranyl diphosphate + Isopentenyl diphosphate → Farnesyl diphosphate + Diphosphate | cytosol | 2.5.1.10 | ALW85_RS06025 | -
Farnesyltranstransferase | Farnesyl diphosphate + Isopentenyl diphosphate → Geranylgeranyl diphosphate + Diphosphate | cytosol | 2.5.1.29 | ALW85_RS06025 | -